# Metabolic pathways - Thauera humireducens SgZ-1 (part 2 of 8)
KEGG pathway thu01100
Organism: Thauera humireducens SgZ-1 (Prokaryotes > Bacteria > Betaproteobacteria > Thauera)
Derived from the reference map by orthology, which does not show that the pathway is active here.

De novo purine biosynthesis, PRPP + glutamine => IMP (module M00048, complete in this genome):
(10) 1-(5'-Phosphoribosyl)-5-amino-4-imidazolecarboxamide <=> 1-(5'-Phosphoribosyl)-5-formamido-4-imidazolecarboxamide. 10-Formyltetrahydrofolate + 1-(5'-Phosphoribosyl)-5-amino-4-imidazolecarboxamide <=> Tetrahydrofolate + 1-(5'-Phosphoribosyl)-5-formamido-4-imidazolecarboxamide (R04560, EC 2.1.2.3). Catalysed by phosphoribosylaminoimidazolecarboxamide formyltransferase / IMP cyclohydrolase: purH (AC731_010205).
(11) 1-(5'-Phosphoribosyl)-5-formamido-4-imidazolecarboxamide <=> IMP. IMP + H2O <=> 1-(5'-Phosphoribosyl)-5-formamido-4-imidazolecarboxamide (R01127, EC 3.5.4.10). Catalysed by phosphoribosylaminoimidazolecarboxamide formyltransferase / IMP cyclohydrolase: purH.

Valine/isoleucine biosynthesis, pyruvate => valine / 2-oxobutanoate => isoleucine (module M00019, complete in this genome):
(1) Pyruvate <=> (S)-2-Acetolactate. (S)-2-Acetolactate + CO2 <=> 2 Pyruvate (R00226, EC 2.2.1.6). Catalysed by acetolactate synthase I/II/III large subunit: AC731_000680, AC731_009290; acetolactate synthase I/III small subunit: AC731_000685, AC731_009295.
(2) (S)-2-Acetolactate <=> 3-Hydroxy-3-methyl-2-oxobutanoic acid (R05071, EC 1.1.1.86). Catalysed by ketol-acid reductoisomerase: AC731_009300, AC731_018735.
(3) 3-Hydroxy-3-methyl-2-oxobutanoic acid => (R)-2,3-Dihydroxy-3-methylbutanoate. (R)-2,3-Dihydroxy-3-methylbutanoate + NADP+ <=> 3-Hydroxy-3-methyl-2-oxobutanoic acid + NADPH + H+ (R04440, EC 1.1.1.86). Catalysed by ketol-acid reductoisomerase: AC731_009300, AC731_018735.
- Alternative to steps 2-3: (S)-2-Acetolactate => (R)-2,3-Dihydroxy-3-methylbutanoate. (R)-2,3-Dihydroxy-3-methylbutanoate + NADP+ <=> (S)-2-Acetolactate + NADPH + H+ (R04439, EC 1.1.1.86). Catalysed by ketol-acid reductoisomerase: AC731_009300, AC731_018735.
(4) (R)-2,3-Dihydroxy-3-methylbutanoate <=> 3-Methyl-2-oxobutanoic acid. (R)-2,3-Dihydroxy-3-methylbutanoate <=> 3-Methyl-2-oxobutanoic acid + H2O (R04441, EC 4.2.1.9). Catalysed by dihydroxy-acid dehydratase: AC731_012010.
(5) 3-Methyl-2-oxobutanoic acid <=> L-Valine. L-Valine + 2-Oxoglutarate <=> 3-Methyl-2-oxobutanoic acid + L-Glutamate (R01214, EC 2.6.1.42). Catalysed by branched-chain amino acid aminotransferase: AC731_019215.
(6) New starting compound: 2-Oxobutanoate <=> (S)-2-Aceto-2-hydroxybutanoate. Pyruvate + 2-Oxobutanoate <=> (S)-2-Aceto-2-hydroxybutanoate + CO2 (R08648, EC 2.2.1.6). Catalysed by acetolactate synthase I/II/III large subunit: AC731_000680, AC731_009290; acetolactate synthase I/III small subunit: AC731_000685, AC731_009295.
(7) (S)-2-Aceto-2-hydroxybutanoate <=> (R)-3-Hydroxy-3-methyl-2-oxopentanoate (R05069, EC 1.1.1.86). Catalysed by ketol-acid reductoisomerase: AC731_009300, AC731_018735.
(8) (R)-3-Hydroxy-3-methyl-2-oxopentanoate => (R)-2,3-Dihydroxy-3-methylpentanoate. (R)-2,3-Dihydroxy-3-methylpentanoate + NADP+ <=> (R)-3-Hydroxy-3-methyl-2-oxopentanoate + NADPH + H+ (R05068, EC 1.1.1.86). Catalysed by ketol-acid reductoisomerase: AC731_009300, AC731_018735.
(9) (R)-2,3-Dihydroxy-3-methylpentanoate <=> (S)-3-Methyl-2-oxopentanoic acid. (R)-2,3-Dihydroxy-3-methylpentanoate <=> (S)-3-Methyl-2-oxopentanoic acid + H2O (R05070, EC 4.2.1.9). Catalysed by dihydroxy-acid dehydratase: AC731_012010.
(10) (S)-3-Methyl-2-oxopentanoic acid <=> L-Isoleucine. L-Isoleucine + 2-Oxoglutarate <=> (S)-3-Methyl-2-oxopentanoic acid + L-Glutamate (R02199, EC 2.6.1.42). Catalysed by branched-chain amino acid aminotransferase: AC731_019215.

Heme biosynthesis, plants and bacteria, glutamate => heme (module M00121, complete in this genome):
(1) L-Glutamate <=> L-Glutamyl-tRNA(Glu). tRNA(Glu) + L-Glutamate + ATP <=> L-Glutamyl-tRNA(Glu) + Diphosphate + AMP (R05578, EC 6.1.1.17). Catalysed by glutamyl-tRNA synthetase: AC731_003010.
(2) L-Glutamyl-tRNA(Glu) <=> (S)-4-Amino-5-oxopentanoate. L-Glutamyl-tRNA(Glu) + NADPH + H+ <=> (S)-4-Amino-5-oxopentanoate + tRNA(Glu) + NADP+ (R04109, EC 1.2.1.70). Catalysed by glutamyl-tRNA reductase: AC731_010315.
(3) (S)-4-Amino-5-oxopentanoate <=> 5-Aminolevulinate. 5-Aminolevulinate <=> (S)-4-Amino-5-oxopentanoate (R02272, EC 5.4.3.8). Catalysed by glutamate-1-semialdehyde 2,1-aminomutase: AC731_012685.
(4) 5-Aminolevulinate <=> Porphobilinogen. 2 5-Aminolevulinate <=> Porphobilinogen + 2 H2O (R00036, EC 4.2.1.24). Catalysed by porphobilinogen synthase: AC731_009920.
(5) Porphobilinogen <=> Hydroxymethylbilane. 4 Porphobilinogen + H2O <=> Hydroxymethylbilane + 4 Ammonia (R00084, EC 2.5.1.61). Catalysed by hydroxymethylbilane synthase: AC731_010240.
(6) Hydroxymethylbilane <=> Uroporphyrinogen III. Hydroxymethylbilane <=> Uroporphyrinogen III + H2O (R03165, EC 4.2.1.75). Catalysed by uroporphyrinogen-III synthase: AC731_010235.
(7) Uroporphyrinogen III <=> Coproporphyrinogen III. Uroporphyrinogen III <=> Coproporphyrinogen III + 4 CO2 (R03197, EC 4.1.1.37). Catalysed by uroporphyrinogen decarboxylase: AC731_014815.
(8) Coproporphyrinogen III <=> Protoporphyrinogen IX. Coproporphyrinogen III + Oxygen <=> Protoporphyrinogen IX + 2 CO2 + 2 H2O (R03220, EC 1.3.3.3). Catalysed by coproporphyrinogen III oxidase: AC731_010220. Alternatively: Coproporphyrinogen III + 2 S-Adenosyl-L-methionine <=> Protoporphyrinogen IX + 2 CO2 + 2 L-Methionine + 2 5'-Deoxyadenosine (R06895, EC 1.3.98.3). Catalysed by oxygen-independent coproporphyrinogen III oxidase: AC731_000295.
(9) Protoporphyrinogen IX <=> Protoporphyrin. Protoporphyrinogen IX + 3 Acceptor <=> Protoporphyrin + 3 Reduced acceptor (R12605, EC 1.3.99.-). Catalysed by protoporphyrinogen IX oxidase: AC731_012930.
(10) Protoporphyrin <=> Heme. Protoporphyrin + Fe2+ <=> Heme + 2 H+ (R00310, EC 4.98.1.1). Catalysed by protoporphyrin/coproporphyrin ferrochelatase: AC731_001980.

Histidine biosynthesis, PRPP => histidine (module M00026, complete in this genome):
(1) 5-Phospho-alpha-D-ribose 1-diphosphate <=> 1-(5-Phospho-D-ribosyl)-ATP. 1-(5-Phospho-D-ribosyl)-ATP + Diphosphate <=> ATP + 5-Phospho-alpha-D-ribose 1-diphosphate (R01071, EC 2.4.2.17). Catalysed by ATP phosphoribosyltransferase: hisG (AC731_018065); ATP phosphoribosyltransferase regulatory subunit: hisZ (AC731_018875).
(2) 1-(5-Phospho-D-ribosyl)-ATP <=> Phosphoribosyl-AMP. 1-(5-Phospho-D-ribosyl)-ATP + H2O <=> Phosphoribosyl-AMP + Diphosphate (R04035, EC 3.6.1.31). Catalysed by phosphoribosyl-ATP pyrophosphohydrolase: AC731_018105.
(3) Phosphoribosyl-AMP <=> 5-(5-Phospho-D-ribosylaminoformimino)-1-(5-phosphoribosyl)-imidazole-4-carboxamide. Phosphoribosyl-AMP + H2O <=> 5-(5-Phospho-D-ribosylaminoformimino)-1-(5-phosphoribosyl)-imidazole-4-carboxamide (R04037, EC 3.5.4.19). Catalysed by phosphoribosyl-AMP cyclohydrolase: hisI (AC731_018100).
(4) 5-(5-Phospho-D-ribosylaminoformimino)-1-(5-phosphoribosyl)-imidazole-4-carboxamide <=> N-(5'-Phospho-D-1'-ribulosylformimino)-5-amino-1-(5''-phospho-D-ribosyl)-4-imidazolecarboxamide (R04640, EC 5.3.1.16). Catalysed by phosphoribosylformimino-5-aminoimidazole carboxamide ribotide isomerase: AC731_004900, AC731_018090.
(5) N-(5'-Phospho-D-1'-ribulosylformimino)-5-amino-1-(5''-phospho-D-ribosyl)-4-imidazolecarboxamide <=> D-erythro-1-(Imidazol-4-yl)glycerol 3-phosphate. N-(5'-Phospho-D-1'-ribulosylformimino)-5-amino-1-(5''-phospho-D-ribosyl)-4-imidazolecarboxamide + L-Glutamine <=> D-erythro-1-(Imidazol-4-yl)glycerol 3-phosphate + 1-(5'-Phosphoribosyl)-5-amino-4-imidazolecarboxamide + L-Glutamate (R04558, EC 4.3.2.10). Catalysed by imidazole glycerol-phosphate synthase subunit HisF: AC731_018095; imidazole glycerol-phosphate synthase subunit HisH: hisH (AC731_018085).
(6) D-erythro-1-(Imidazol-4-yl)glycerol 3-phosphate <=> 3-(Imidazol-4-yl)-2-oxopropyl phosphate. D-erythro-1-(Imidazol-4-yl)glycerol 3-phosphate <=> 3-(Imidazol-4-yl)-2-oxopropyl phosphate + H2O (R03457, EC 4.2.1.19). Catalysed by imidazoleglycerol-phosphate dehydratase: AC731_018080.
(7) 3-(Imidazol-4-yl)-2-oxopropyl phosphate <=> L-Histidinol phosphate. L-Histidinol phosphate + 2-Oxoglutarate <=> 3-(Imidazol-4-yl)-2-oxopropyl phosphate + L-Glutamate (R03243, EC 2.6.1.9). Catalysed by histidinol-phosphate aminotransferase: AC731_000845, AC731_018075.
(8) L-Histidinol phosphate <=> L-Histidinol. L-Histidinol phosphate + H2O <=> L-Histidinol + Orthophosphate (R03013, EC 3.1.3.15). Catalysed by histidinol-phosphatase: AC731_009225.
(9) L-Histidinol <=> L-Histidinal. L-Histidinol + NAD+ <=> L-Histidinal + NADH + H+ (R03012, EC 1.1.1.23). Catalysed by histidinol dehydrogenase: AC731_018070.
(10) L-Histidinal <=> L-Histidine. L-Histidinal + H2O + NAD+ <=> L-Histidine + NADH + H+ (R01163, EC 1.1.1.23). Catalysed by histidinol dehydrogenase: AC731_018070.

Glycolysis (Embden-Meyerhof pathway), glucose => pyruvate (module M00001, complete in this genome):
(1) alpha-D-Glucose <=> alpha-D-Glucose 6-phosphate. ATP + alpha-D-Glucose <=> ADP + alpha-D-Glucose 6-phosphate (R01786, EC 2.7.1.2). Catalysed by glucokinase: AC731_004175.
(2) alpha-D-Glucose 6-phosphate <=> D-Fructose 6-phosphate (R13199, EC 5.3.1.9). Catalysed by glucose-6-phosphate isomerase: AC731_004170.
(3) D-Fructose 6-phosphate <=> D-Fructose 1,6-bisphosphate. ATP + D-Fructose 6-phosphate <=> ADP + D-Fructose 1,6-bisphosphate (R00756, EC 2.7.1.11). Catalysed by ATP-dependent phosphofructokinase / diphosphate-dependent phosphofructokinase: AC731_007650.
(4) D-Fructose 1,6-bisphosphate <=> Glycerone phosphate + D-Glyceraldehyde 3-phosphate. Reaction R01068 (AC731_010030, AC731_010085), as in step 5 of module M00165.
(5) Glycerone phosphate <=> D-Glyceraldehyde 3-phosphate. Reaction R01015 (AC731_002080), as in step 4 of module M00165.
(6) D-Glyceraldehyde 3-phosphate <=> 3-Phospho-D-glyceroyl phosphate. Reaction R01061 (gapA), as in step 3 of module M00165.
(7) 3-Phospho-D-glyceroyl phosphate <=> 3-Phospho-D-glycerate. Reaction R01512 (AC731_010010, AC731_010080), as in step 2 of module M00165.
(8) 3-Phospho-D-glycerate <=> 2-Phospho-D-glycerate. 2-Phospho-D-glycerate <=> 3-Phospho-D-glycerate (R01518, EC 5.4.2.11, 5.4.2.12). Catalysed by 2,3-bisphosphoglycerate-independent phosphoglycerate mutase: AC731_014620; 2,3-bisphosphoglycerate-dependent phosphoglycerate mutase: AC731_009810.
(9) 2-Phospho-D-glycerate <=> Phosphoenolpyruvate. 2-Phospho-D-glycerate <=> Phosphoenolpyruvate + H2O (R00658, EC 4.2.1.11). Catalysed by enolase 1/2/3: eno (AC731_007510).
(10) Phosphoenolpyruvate <=> Pyruvate. ATP + Pyruvate <=> ADP + Phosphoenolpyruvate (R00200, EC 2.7.1.40). Catalysed by pyruvate kinase: AC731_008445, AC731_010020.

Lysine biosynthesis, succinyl-DAP pathway, aspartate => lysine (module M00016, complete in this genome):
(1) L-Aspartate <=> 4-Phospho-L-aspartate. ATP + L-Aspartate <=> ADP + 4-Phospho-L-aspartate (R00480, EC 2.7.2.4). Catalysed by aspartate kinase: AC731_015875.
(2) 4-Phospho-L-aspartate <=> L-Aspartate 4-semialdehyde. L-Aspartate 4-semialdehyde + Orthophosphate + NADP+ <=> 4-Phospho-L-aspartate + NADPH + H+ (R02291, EC 1.2.1.11). Catalysed by aspartate-semialdehyde dehydrogenase: AC731_000725.
(3) L-Aspartate 4-semialdehyde <=> (2S,4S)-4-Hydroxy-2,3,4,5-tetrahydrodipicolinate. L-Aspartate 4-semialdehyde + Pyruvate <=> (2S,4S)-4-Hydroxy-2,3,4,5-tetrahydrodipicolinate + H2O (R10147, EC 4.3.3.7). Catalysed by 4-hydroxy-tetrahydrodipicolinate synthase: AC731_001010.
(4) (2S,4S)-4-Hydroxy-2,3,4,5-tetrahydrodipicolinate <=> 2,3,4,5-Tetrahydrodipicolinate. 2,3,4,5-Tetrahydrodipicolinate + NAD+ + H2O <=> (2S,4S)-4-Hydroxy-2,3,4,5-tetrahydrodipicolinate + NADH + H+ (R04198, EC 1.17.1.8). Catalysed by 4-hydroxy-tetrahydrodipicolinate reductase: AC731_002010. Alternatively: 2,3,4,5-Tetrahydrodipicolinate + NADP+ + H2O <=> (2S,4S)-4-Hydroxy-2,3,4,5-tetrahydrodipicolinate + NADPH + H+ (R04199, EC 1.17.1.8). Catalysed by 4-hydroxy-tetrahydrodipicolinate reductase: AC731_002010.
(5) 2,3,4,5-Tetrahydrodipicolinate <=> N-Succinyl-2-L-amino-6-oxoheptanedioate. Succinyl-CoA + 2,3,4,5-Tetrahydrodipicolinate + H2O <=> CoA + N-Succinyl-2-L-amino-6-oxoheptanedioate (R04365, EC 2.3.1.117). Catalysed by 2,3,4,5-tetrahydropyridine-2,6-dicarboxylate N-succinyltransferase: AC731_005160.
(6) N-Succinyl-2-L-amino-6-oxoheptanedioate <=> N-Succinyl-LL-2,6-diaminoheptanedioate. N-Succinyl-LL-2,6-diaminoheptanedioate + 2-Oxoglutarate <=> N-Succinyl-2-L-amino-6-oxoheptanedioate + L-Glutamate (R04475, EC 2.6.1.17). Catalysed by acetylornithine/N-succinyldiaminopimelate aminotransferase: AC731_003870; N-succinyldiaminopimelate aminotransferase: AC731_005155.
(7) N-Succinyl-LL-2,6-diaminoheptanedioate <=> LL-2,6-Diaminoheptanedioate. N-Succinyl-LL-2,6-diaminoheptanedioate + H2O <=> Succinate + LL-2,6-Diaminoheptanedioate (R02734, EC 3.5.1.18). Catalysed by succinyl-diaminopimelate desuccinylase: AC731_005170.
(8) LL-2,6-Diaminoheptanedioate <=> meso-2,6-Diaminoheptanedioate (R02735, EC 5.1.1.7). Catalysed by diaminopimelate epimerase: AC731_013390.
(9) meso-2,6-Diaminoheptanedioate <=> L-Lysine. meso-2,6-Diaminoheptanedioate <=> L-Lysine + CO2 (R00451, EC 4.1.1.20). Catalysed by diaminopimelate decarboxylase: AC731_011145, AC731_017530.

Cobalamin biosynthesis, cobyrinate a,c-diamide => cobalamin (module M00122, complete in this genome):
(1) Cob(II)yrinate a,c diamide <=> Adenosyl cobyrinate a,c diamide. 2 ATP + 2 Cob(II)yrinate a,c diamide + [Reduced NADPH---hemoprotein reductase] <=> 2 Triphosphate + 2 Adenosyl cobyrinate a,c diamide + [Oxidized NADPH---hemoprotein reductase] (R12184, EC 2.5.1.17). Catalysed by cob(I)alamin adenosyltransferase: AC731_019180; cob(I)alamin adenosyltransferase: AC731_013045.
(2) Adenosyl cobyrinate a,c diamide <=> Adenosyl cobyrinate hexaamide. Adenosyl cobyrinate a,c diamide + 4 L-Glutamine + 4 ATP + 4 H2O <=> Adenosyl cobyrinate hexaamide + 4 L-Glutamate + 4 Orthophosphate + 4 ADP (R05225, EC 6.3.5.10). Catalysed by adenosylcobyric acid synthase: AC731_012970.
(3) Adenosyl cobyrinate hexaamide <=> Adenosyl cobinamide. ATP + Adenosyl cobyrinate hexaamide + (R)-1-Aminopropan-2-ol <=> ADP + Orthophosphate + Adenosyl cobinamide (R07302, EC 6.3.1.10). Catalysed by cobalamin biosynthesis protein CobC: AC731_012980; adenosylcobinamide-phosphate synthase: AC731_003955, AC731_012975.
(4) Adenosyl cobinamide <=> Adenosyl cobinamide phosphate. Adenosyl cobinamide + ATP <=> Adenosyl cobinamide phosphate + ADP (R05221, EC 2.7.1.156). Catalysed by adenosylcobinamide kinase / adenosylcobinamide-phosphate guanylyltransferase: AC731_013070. Alternatively: Adenosyl cobinamide + GTP <=> Adenosyl cobinamide phosphate + GDP (R06558, EC 2.7.1.156). Catalysed by adenosylcobinamide kinase / adenosylcobinamide-phosphate guanylyltransferase: AC731_013070.
- Alternative to steps 3-4: Adenosyl cobyrinate hexaamide <=> Adenosyl cobinamide phosphate. Adenosyl cobyrinate hexaamide + D-1-Aminopropan-2-ol O-phosphate + ATP <=> Adenosyl cobinamide phosphate + ADP + Orthophosphate (R06529, EC 6.3.1.10). Catalysed by cobalamin biosynthesis protein CobC: AC731_012980; adenosylcobinamide-phosphate synthase: AC731_003955, AC731_012975.
(5) Adenosyl cobinamide phosphate <=> Adenosine-GDP-cobinamide. Adenosyl cobinamide phosphate + GTP <=> Adenosine-GDP-cobinamide + Diphosphate (R05222, EC 2.7.7.62). Catalysed by adenosylcobinamide kinase / adenosylcobinamide-phosphate guanylyltransferase: AC731_013070.
(6) New starting compound: Dimethylbenzimidazole <=> N1-(5-Phospho-alpha-D-ribosyl)-5,6-dimethylbenzimidazole. Nicotinate D-ribonucleotide + Dimethylbenzimidazole <=> Nicotinate + N1-(5-Phospho-alpha-D-ribosyl)-5,6-dimethylbenzimidazole + H+ (R04148, EC 2.4.2.21). Catalysed by nicotinate-nucleotide--dimethylbenzimidazole phosphoribosyltransferase: AC731_013075.
(7) N1-(5-Phospho-alpha-D-ribosyl)-5,6-dimethylbenzimidazole <=> alpha-Ribazole. N1-(5-Phospho-alpha-D-ribosyl)-5,6-dimethylbenzimidazole + H2O <=> alpha-Ribazole + Orthophosphate (R04594, EC 3.1.3.73). Catalysed by alpha-ribazole phosphatase: AC731_013085.
(8) Adenosine-GDP-cobinamide + alpha-Ribazole <=> Cobamide coenzyme. Cobamide coenzyme + GMP <=> Adenosine-GDP-cobinamide + alpha-Ribazole (R05223, EC 2.7.8.26). Catalysed by adenosylcobinamide-GDP ribazoletransferase: AC731_013080.

Gluconeogenesis, oxaloacetate => fructose-6P (module M00003, complete in this genome):
(1) Oxaloacetate <=> Phosphoenolpyruvate. GTP + Oxaloacetate <=> GDP + Phosphoenolpyruvate + CO2 (R00431, EC 4.1.1.32). Catalysed by phosphoenolpyruvate carboxykinase (GTP): AC731_011090. Alternatively: ITP + Oxaloacetate <=> IDP + Phosphoenolpyruvate + CO2 (R00726, EC 4.1.1.32). Catalysed by phosphoenolpyruvate carboxykinase (GTP): AC731_011090.
(2) Phosphoenolpyruvate <=> 2-Phospho-D-glycerate. Reaction R00658 (eno), as in step 9 of module M00001.
(3) 2-Phospho-D-glycerate <=> 3-Phospho-D-glycerate. Reaction R01518 (AC731_014620, AC731_009810), as in step 8 of module M00001.
(4) 3-Phospho-D-glycerate <=> 3-Phospho-D-glyceroyl phosphate. Reaction R01512 (AC731_010010, AC731_010080), as in step 2 of module M00165.
(5) 3-Phospho-D-glyceroyl phosphate <=> D-Glyceraldehyde 3-phosphate. Reaction R01061 (gapA), as in step 3 of module M00165.
(6) D-Glyceraldehyde 3-phosphate <=> Glycerone phosphate. Reaction R01015 (AC731_002080), as in step 4 of module M00165.
(7) Glycerone phosphate + D-Glyceraldehyde 3-phosphate <=> D-Fructose 1,6-bisphosphate. Reaction R01068 (AC731_010030, AC731_010085), as in step 5 of module M00165.
(8) D-Fructose 1,6-bisphosphate <=> D-Fructose 6-phosphate. Reaction R00762 (AC731_010065, AC731_019000), as in step 6 of module M00165.

Ubiquinone biosynthesis, prokaryotes, chorismate (+ polyprenyl-PP) => ubiquinol (module M00117, complete in this genome):
(1) Chorismate <=> 4-Hydroxybenzoate. 4-Hydroxybenzoate + Pyruvate <=> Chorismate (R01302, EC 4.1.3.40). Catalysed by chorismate lyase: AC731_017495.
(2) 4-Hydroxybenzoate + all-trans-Polyprenyl diphosphate <=> 4-Hydroxy-3-polyprenylbenzoate. all-trans-Polyprenyl diphosphate + 4-Hydroxybenzoate <=> 4-Hydroxy-3-polyprenylbenzoate + Diphosphate (R05000, EC 2.5.1.39). Catalysed by 4-hydroxybenzoate polyprenyltransferase: AC731_017500.
(3) 4-Hydroxy-3-polyprenylbenzoate <=> 2-Polyprenylphenol. 2-Polyprenylphenol + CO2 <=> 4-Hydroxy-3-polyprenylbenzoate (R04985, EC 4.1.1.98). Catalysed by 4-hydroxy-3-polyprenylbenzoate decarboxylase: AC731_017510; flavin prenyltransferase: AC731_013680.
(4) 2-Polyprenylphenol <=> 2-Polyprenyl-6-hydroxyphenol. 2-Polyprenylphenol + NADPH + H+ + Oxygen <=> 2-Polyprenyl-6-hydroxyphenol + NADP+ + H2O (R08768, EC 1.14.13.240). Catalysed by 2-polyprenylphenol 6-hydroxylase: AC731_012565.
(5) 2-Polyprenyl-6-hydroxyphenol <=> 2-Polyprenyl-6-methoxyphenol. 2-Polyprenyl-6-hydroxyphenol + S-Adenosyl-L-methionine <=> 2-Polyprenyl-6-methoxyphenol + S-Adenosyl-L-homocysteine (R08769, EC 2.1.1.222). Catalysed by 2-polyprenyl-6-hydroxyphenyl methylase / 3-demethylubiquinone-9 3-methyltransferase: AC731_001960.
(6) 2-Polyprenyl-6-methoxyphenol <=> 2-Methoxy-6-all-trans-polyprenyl-1,4-benzoquinol. 2-Polyprenyl-6-methoxyphenol + Oxygen <=> 2-Methoxy-6-all-trans-polyprenyl-1,4-benzoquinol + H2O (R12658, EC 1.14.13.-). Catalysed by 2-octaprenyl-6-methoxyphenol hydroxylase: AC731_010175.
(7) 2-Methoxy-6-all-trans-polyprenyl-1,4-benzoquinol <=> 5-Methoxy-2-methyl-3-(all-trans-polyprenyl)benzene-1,4-diol. S-Adenosyl-L-methionine + 2-Methoxy-6-all-trans-polyprenyl-1,4-benzoquinol <=> S-Adenosyl-L-homocysteine + 5-Methoxy-2-methyl-3-(all-trans-polyprenyl)benzene-1,4-diol (R09737, EC 2.1.1.201). Catalysed by demethylmenaquinone methyltransferase / 2-methoxy-6-polyprenyl-1,4-benzoquinol methylase: AC731_014045.
(8) 5-Methoxy-2-methyl-3-(all-trans-polyprenyl)benzene-1,4-diol <=> 3-Demethylubiquinol. 5-Methoxy-2-methyl-3-(all-trans-polyprenyl)benzene-1,4-diol + Reduced acceptor + Oxygen <=> 3-Demethylubiquinol + Acceptor + H2O (R12067, EC 1.14.99.60). Catalysed by 3-demethoxyubiquinol 3-hydroxylase: AC731_019325.
(9) 3-Demethylubiquinol <=> Ubiquinol. S-Adenosyl-L-methionine + 3-Demethylubiquinol <=> S-Adenosyl-L-homocysteine + Ubiquinol (R12657, EC 2.1.1.64). Catalysed by 2-polyprenyl-6-hydroxyphenyl methylase / 3-demethylubiquinone-9 3-methyltransferase: AC731_001960.

Methionine biosynthesis, aspartate => homoserine => methionine (module M00017, complete in this genome):
(1) L-Aspartate <=> 4-Phospho-L-aspartate. Reaction R00480 (AC731_015875), as in step 1 of module M00016.
(2) 4-Phospho-L-aspartate <=> L-Aspartate 4-semialdehyde. Reaction R02291 (AC731_000725), as in step 2 of module M00016.
(3) L-Aspartate 4-semialdehyde <=> L-Homoserine. L-Homoserine + NAD+ <=> L-Aspartate 4-semialdehyde + NADH + H+ (R01773, EC 1.1.1.3). Catalysed by homoserine dehydrogenase: AC731_006140. Alternatively: L-Homoserine + NADP+ <=> L-Aspartate 4-semialdehyde + NADPH + H+ (R01775, EC 1.1.1.3). Catalysed by homoserine dehydrogenase: AC731_006140.
(4) L-Homoserine <=> O-Succinyl-L-homoserine. Succinyl-CoA + L-Homoserine <=> CoA + O-Succinyl-L-homoserine (R01777, EC 2.3.1.46). Catalysed by homoserine O-acetyltransferase/O-succinyltransferase: metX (AC731_014870).
(5) O-Succinyl-L-homoserine <=> L-Cystathionine. O-Succinyl-L-homoserine + L-Cysteine <=> L-Cystathionine + Succinate (R03260, EC 2.5.1.48). Catalysed by cystathionine gamma-synthase: AC731_016095.
(6) From the product of step 3: L-Homoserine <=> O-Phospho-L-homoserine. ATP + L-Homoserine <=> ADP + O-Phospho-L-homoserine (R01771, EC 2.7.1.39). Catalysed by phosphoserine / homoserine phosphotransferase: thrH (AC731_015865); homoserine kinase type II: AC731_013260.
(7) O-Phospho-L-homoserine <=> L-Cystathionine. Reaction R13363. No gene is listed for this step.
(8) L-Cystathionine <=> L-Homocysteine. L-Cystathionine + H2O <=> L-Homocysteine + Ammonia + Pyruvate (R01286, EC 4.4.1.13). Catalysed by cysteine-S-conjugate beta-lyase: AC731_012730.
(9) L-Homocysteine <=> L-Methionine. 5-Methyltetrahydrofolate + L-Homocysteine <=> Tetrahydrofolate + L-Methionine (R00946, EC 2.1.1.13). Catalysed by 5-methyltetrahydrofolate--homocysteine methyltransferase: AC731_015950.

Deoxyribonucleotide biosynthesis, ADP/GDP/CDP/UDP => dATP/dGTP/dCTP/dUTP (module M00053, complete in this genome):
(1) ADP <=> dADP. dADP + Thioredoxin disulfide + H2O <=> Thioredoxin + ADP (R02017, EC 1.17.4.1). Catalysed by ribonucleoside-diphosphate reductase alpha chain: AC731_000450, AC731_009725; ribonucleoside-diphosphate reductase beta chain: AC731_009730.
(2) dADP <=> dATP. ATP + dADP <=> ADP + dATP (R01137, EC 2.7.4.6). Catalysed by nucleoside-diphosphate kinase: AC731_018805.
(3) New starting compound: GDP <=> dGDP. dGDP + Thioredoxin disulfide + H2O <=> GDP + Thioredoxin (R02019, EC 1.17.4.1). Catalysed by ribonucleoside-diphosphate reductase alpha chain: AC731_000450, AC731_009725; ribonucleoside-diphosphate reductase beta chain: AC731_009730.
(4) dGDP <=> dGTP. ATP + dGDP <=> ADP + dGTP (R01857, EC 2.7.4.6). Catalysed by nucleoside-diphosphate kinase: AC731_018805.
(5) New starting compound: CDP <=> dCDP. dCDP + Thioredoxin disulfide + H2O <=> Thioredoxin + CDP (R02024, EC 1.17.4.1). Catalysed by ribonucleoside-diphosphate reductase alpha chain: AC731_000450, AC731_009725; ribonucleoside-diphosphate reductase beta chain: AC731_009730.
(6) dCDP <=> dCTP. ATP + dCDP <=> ADP + dCTP (R02326, EC 2.7.4.6). Catalysed by nucleoside-diphosphate kinase: AC731_018805.
(7) New starting compound: UDP <=> dUDP. dUDP + Thioredoxin disulfide + H2O <=> Thioredoxin + UDP (R02018, EC 1.17.4.1). Catalysed by ribonucleoside-diphosphate reductase alpha chain: AC731_000450, AC731_009725; ribonucleoside-diphosphate reductase beta chain: AC731_009730.
(8) dUDP <=> dUTP. ATP + dUDP <=> ADP + dUTP (R02331, EC 2.7.4.6). Catalysed by nucleoside-diphosphate kinase: AC731_018805.

Ubiquinone biosynthesis, O2-independent, prokaryotes, chorismate (+ polyprenyl-PP) => ubiquinol (module M00989, complete in this genome):
(1) Chorismate <=> 4-Hydroxybenzoate. Reaction R01302 (AC731_017495), as in step 1 of module M00117.
(2) 4-Hydroxybenzoate + all-trans-Polyprenyl diphosphate <=> 4-Hydroxy-3-polyprenylbenzoate. Reaction R05000 (AC731_017500), as in step 2 of module M00117.
(3) 4-Hydroxy-3-polyprenylbenzoate <=> 2-Polyprenylphenol. Reaction R04985 (AC731_017510, AC731_013680), as in step 3 of module M00117.
(4) 2-Polyprenylphenol <=> 2-Polyprenyl-6-hydroxyphenol. 2-Polyprenylphenol + Prephenate + Acceptor <=> 2-Polyprenyl-6-hydroxyphenol + Phenylpyruvate + CO2 + Reduced acceptor (R13439, EC 1.97.1.15). Catalysed by 2-(all-trans-polyprenyl)phenol 6-hydroxylase (prephenate) UbiU: AC731_016675; 2-(all-trans-polyprenyl)phenol 6-hydroxylase (prephenate) UbiV: AC731_016670.
(5) 2-Polyprenyl-6-hydroxyphenol <=> 2-Polyprenyl-6-methoxyphenol. Reaction R08769 (AC731_001960), as in step 5 of module M00117.
(6) 2-Polyprenyl-6-methoxyphenol <=> 2-Methoxy-6-all-trans-polyprenyl-1,4-benzoquinol. 2-Polyprenyl-6-methoxyphenol + Prephenate + Acceptor <=> 2-Methoxy-6-all-trans-polyprenyl-1,4-benzoquinol + Phenylpyruvate + CO2 + Reduced acceptor (R13440, EC 1.97.1.15). Catalysed by 2-(all-trans-polyprenyl)phenol 6-hydroxylase (prephenate) UbiU: AC731_016675; 2-(all-trans-polyprenyl)phenol 6-hydroxylase (prephenate) UbiV: AC731_016670.
(7) 2-Methoxy-6-all-trans-polyprenyl-1,4-benzoquinol <=> 5-Methoxy-2-methyl-3-(all-trans-polyprenyl)benzene-1,4-diol. Reaction R09737 (AC731_014045), as in step 7 of module M00117.
(8) 5-Methoxy-2-methyl-3-(all-trans-polyprenyl)benzene-1,4-diol <=> 3-Demethylubiquinol. 5-Methoxy-2-methyl-3-(all-trans-polyprenyl)benzene-1,4-diol + Prephenate + Acceptor <=> 3-Demethylubiquinol + Phenylpyruvate + CO2 + Reduced acceptor (R13441, EC 1.97.1.15). Catalysed by 2-(all-trans-polyprenyl)phenol 6-hydroxylase (prephenate) UbiU: AC731_016675; 2-(all-trans-polyprenyl)phenol 6-hydroxylase (prephenate) UbiV: AC731_016670.
(9) 3-Demethylubiquinol <=> Ubiquinol. Reaction R12657 (AC731_001960), as in step 9 of module M00117.

PreQ1 biosynthesis, GTP => 7-Aminomethyl-7-deazaguanine (module M00988, complete in this genome):
(1) GTP <=> Formamidopyrimidine nucleoside triphosphate. GTP + H2O <=> Formamidopyrimidine nucleoside triphosphate (R00428, EC 3.5.4.16). Catalysed by GTP cyclohydrolase IA: AC731_007460; GTP cyclohydrolase IB: AC731_002260.
(2) Formamidopyrimidine nucleoside triphosphate <=> 2,5-Diaminopyrimidine nucleoside triphosphate. Formamidopyrimidine nucleoside triphosphate + H2O <=> 2,5-Diaminopyrimidine nucleoside triphosphate + Formate (R05046, EC 3.5.4.16). Catalysed by GTP cyclohydrolase IA: AC731_007460; GTP cyclohydrolase IB: AC731_002260.
(3) 2,5-Diaminopyrimidine nucleoside triphosphate <=> 2,5-Diamino-6-(5'-triphosphoryl-3',4'-trihydroxy-2'-oxopentyl)-amino-4-oxopyrimidine (R05048, EC 3.5.4.16). Catalysed by GTP cyclohydrolase IA: AC731_007460; GTP cyclohydrolase IB: AC731_002260.
(4) 2,5-Diamino-6-(5'-triphosphoryl-3',4'-trihydroxy-2'-oxopentyl)-amino-4-oxopyrimidine <=> 7,8-Dihydroneopterin 3'-triphosphate. 7,8-Dihydroneopterin 3'-triphosphate + H2O <=> 2,5-Diamino-6-(5'-triphosphoryl-3',4'-trihydroxy-2'-oxopentyl)-amino-4-oxopyrimidine (R04639, EC 3.5.4.16). Catalysed by GTP cyclohydrolase IA: AC731_007460; GTP cyclohydrolase IB: AC731_002260.
(5) 7,8-Dihydroneopterin 3'-triphosphate <=> 6-Carboxy-5,6,7,8-tetrahydropterin. 7,8-Dihydroneopterin 3'-triphosphate + H2O <=> 6-Carboxy-5,6,7,8-tetrahydropterin + Acetaldehyde + Triphosphate (R09959, EC 4.1.2.50). Catalysed by 6-pyruvoyltetrahydropterin/6-carboxytetrahydropterin synthase: AC731_009075.
(6) 6-Carboxy-5,6,7,8-tetrahydropterin <=> 7-Carboxy-7-carbaguanine. 6-Carboxy-5,6,7,8-tetrahydropterin <=> 7-Carboxy-7-carbaguanine + Ammonia (R10002, EC 4.3.99.3). Catalysed by 7-carboxy-7-deazaguanine synthase: AC731_017255.
(7) 7-Carboxy-7-carbaguanine <=> 7-Cyano-7-carbaguanine. 2 ATP + Ammonia + 7-Carboxy-7-carbaguanine <=> 2 AMP + 2 Diphosphate + 7-Cyano-7-carbaguanine (R09978, EC 6.3.4.20). Catalysed by 7-cyano-7-deazaguanine synthase: AC731_017250.
(8) 7-Cyano-7-carbaguanine <=> 7-Aminomethyl-7-carbaguanine. 7-Aminomethyl-7-carbaguanine + 2 NADP+ <=> 7-Cyano-7-carbaguanine + 2 NADPH + 2 H+ (R07605, EC 1.7.1.13). Catalysed by 7-cyano-7-deazaguanine reductase: AC731_012965.

Shikimate pathway, phosphoenolpyruvate + erythrose-4P => chorismate (module M00022, complete in this genome):
(1) Phosphoenolpyruvate + D-Erythrose 4-phosphate <=> 2-Dehydro-3-deoxy-D-arabino-heptonate 7-phosphate. Phosphoenolpyruvate + D-Erythrose 4-phosphate + H2O <=> 2-Dehydro-3-deoxy-D-arabino-heptonate 7-phosphate + Orthophosphate (R01826, EC 2.5.1.54). Catalysed by 3-deoxy-7-phosphoheptulonate synthase: AC731_004460, AC731_009760.
(2) 2-Dehydro-3-deoxy-D-arabino-heptonate 7-phosphate <=> 3-Dehydroquinate. 2-Dehydro-3-deoxy-D-arabino-heptonate 7-phosphate <=> 3-Dehydroquinate + Orthophosphate (R03083, EC 4.2.3.4). Catalysed by 3-dehydroquinate synthase: AC731_017575.
(3) 3-Dehydroquinate <=> 3-Dehydroshikimate. 3-Dehydroquinate <=> 3-Dehydroshikimate + H2O (R03084, EC 4.2.1.10). Catalysed by 3-dehydroquinate dehydratase II: AC731_016875.
(4) 3-Dehydroshikimate <=> Shikimate. Shikimate + NADP+ <=> 3-Dehydroshikimate + NADPH + H+ (R02413, EC 1.1.1.25). Catalysed by shikimate dehydrogenase: aroE (AC731_012670).
(5) Shikimate <=> Shikimate 3-phosphate. ATP + Shikimate <=> ADP + Shikimate 3-phosphate (R02412, EC 2.7.1.71). Catalysed by shikimate kinase: AC731_017570.
(6) Shikimate 3-phosphate <=> 5-O-(1-Carboxyvinyl)-3-phosphoshikimate. Phosphoenolpyruvate + Shikimate 3-phosphate <=> Orthophosphate + 5-O-(1-Carboxyvinyl)-3-phosphoshikimate (R03460, EC 2.5.1.19). Catalysed by 3-phosphoshikimate 1-carboxyvinyltransferase: AC731_000855.
(7) 5-O-(1-Carboxyvinyl)-3-phosphoshikimate <=> Chorismate. 5-O-(1-Carboxyvinyl)-3-phosphoshikimate <=> Chorismate + Orthophosphate (R01714, EC 4.2.3.5). Catalysed by chorismate synthase: AC731_000690.

UDP-MurNAc biosynthesis, Fru-6P => UDP-MurNAc (module M00995, complete in this genome):
(1) D-Fructose 6-phosphate <=> D-Glucosamine 6-phosphate. L-Glutamine + D-Fructose 6-phosphate <=> L-Glutamate + D-Glucosamine 6-phosphate (R00768, EC 2.6.1.16). Catalysed by glutamine---fructose-6-phosphate transaminase (isomerizing): AC731_017645.
(2) D-Glucosamine 6-phosphate <=> alpha-D-Glucosamine 1-phosphate. alpha-D-Glucosamine 1-phosphate <=> D-Glucosamine 6-phosphate (R02060, EC 5.4.2.10). Catalysed by phosphoglucosamine mutase: glmM (AC731_002055).
(3) alpha-D-Glucosamine 1-phosphate <=> N-Acetyl-alpha-D-glucosamine 1-phosphate. Acetyl-CoA + alpha-D-Glucosamine 1-phosphate <=> CoA + N-Acetyl-alpha-D-glucosamine 1-phosphate (R05332, EC 2.3.1.157). Catalysed by bifunctional UDP-N-acetylglucosamine pyrophosphorylase / glucosamine-1-phosphate N-acetyltransferase: glmU (AC731_017640).
(4) N-Acetyl-alpha-D-glucosamine 1-phosphate <=> UDP-N-acetyl-alpha-D-glucosamine. UTP + N-Acetyl-alpha-D-glucosamine 1-phosphate <=> Diphosphate + UDP-N-acetyl-alpha-D-glucosamine (R00416, EC 2.7.7.23). Catalysed by bifunctional UDP-N-acetylglucosamine pyrophosphorylase / glucosamine-1-phosphate N-acetyltransferase: glmU.
(5) UDP-N-acetyl-alpha-D-glucosamine <=> UDP-N-acetyl-3-(1-carboxyvinyl)-D-glucosamine. Phosphoenolpyruvate + UDP-N-acetyl-alpha-D-glucosamine <=> UDP-N-acetyl-3-(1-carboxyvinyl)-D-glucosamine + Orthophosphate (R00660, EC 2.5.1.7). Catalysed by UDP-N-acetylglucosamine 1-carboxyvinyltransferase: AC731_018055.
